AGORA2 Salmonella enterica subsp enterica serovar Montevideo str 413180: Phenylalanine metabolism
Organism: Salmonella enterica subsp enterica serovar Montevideo str 413180
21 reactions and 32 genes.

1. L-Arogenate hydro-lyase (AROH), EC 4.2.1.51
   L-Arogenate + H+ -> CO2 + H2O + L-phenylalanine  (cytosol)
   Genes: 858315.3.658_14.peg
   MetaNetX MNXR8552

2. Phenylalanine Transaminase (PHETA1), EC 2.6.1.1, 2.6.1.42, 2.6.1.5, 2.6.1.57, 2.6.1.58, 2.6.1.9
   2-Oxoglutarate + L-phenylalanine <-> L-glutamate + keto-phenylpyruvate  (cytosol)
   Genes: 858315.3.3165_16.peg or 858315.3.3926_21.peg or 858315.3.3974_21.peg or 858315.3.451_20.peg or 858315.3.989_21.peg
   Rhea 25155; KEGG R00694; MetaNetX MNXR102631

3. L-arogenate aminotransferase (LAGAT)
   L-Arogenate + 2-Oxoglutarate <-> L-glutamate + Prephenate  (cytosol)
   Genes: WP_000581214.1 or QX48_RS13600

4. L-arogenate:2-oxoglutarate aminotransferase (LARGNAT), EC 2.6.1.57
   L-Arogenate + Oxaloacetate <-> L-aspartate + Prephenate  (cytosol)
   Genes: 858315.3.3165_16.peg or 858315.3.3926_21.peg or 858315.3.3974_21.peg or 858315.3.451_20.peg or 858315.3.989_21.peg
   MetaNetX MNXR8691

5. prephenate dehydratase (PPNDH), EC 4.2.1.51
   H+ + Prephenate -> CO2 + H2O + keto-phenylpyruvate  (cytosol)
   Genes: 858315.3.2368_10_13.peg or 858315.3.658_14.peg
   MetaNetX MNXR4404

6. L-Phenylalanine Carboxy-Lyase (PHYCBOXL), EC 4.1.1.28, 4.1.1.53
   H+ + L-phenylalanine -> CO2 + 2-phenylethanamine  (cytosol)
   Genes: QX48_RS10150 or WP_001005549.1
   Rhea 19720; KEGG R00699; MetaNetX MNXR102650

7. Phenethylamine Oxidase (PEAMNO), EC 1.4.3.21, 1.4.3.4, 1.4.3.6
   H2O + O2 + 2-phenylethanamine -> Hydrogen peroxide + Ammonium + phenylacetaldehyde  (cytosol)
   Genes: WP_001094307.1
   Rhea 25268; KEGG R02613; MetaNetX MNXR102461

8. L-Phenylalanine ammonia-lyase (PhAL)
   L-phenylalanine <-> trans-Cinnamate + Ammonium  (cytosol)
   Genes: WP_001092486.1 or QX48_RS05685

9. 3-deoxy-D-arabino-heptulosonate 7-phosphate synthetase (DDPA), EC 4.1.2.15
   D-Erythrose 4-phosphate + H2O + Phosphoenolpyruvate -> 2-Dehydro-3-deoxy-D-arabino-heptonate 7-phosphate + phosphate  (cytosol)
   Genes: (QX48_RS05795 or QX48_RS11535 or QX48_RS17830) and unknown genes
   MetaNetX MNXR1486

10. 3-dehydroquinate synthase (DHQS), EC 4.2.3.4
   2-Dehydro-3-deoxy-D-arabino-heptonate 7-phosphate -> 3-Dehydroquinate + phosphate  (cytosol)
   Genes: QX48_RS06690 or WP_000439821.1
   MetaNetX MNXR1594

11. 3-dehydroquinate dehydratase, irreversible (DHQTi), EC 4.2.1.10
   3-Dehydroquinate -> 3-Dehydroshikimate + H2O  (cytosol)
   Genes: QX48_RS17885
   MetaNetX MNXR55233

12. shikimate dehydrogenase (SHK3Dr), EC 1.1.1.25
   3-Dehydroshikimate + H+ + NADPH <-> NADP+ + Shikimate  (cytosol)
   Genes: QX48_RS10880 or QX48_RS17890 or WP_000166719.1 or QX48_RS00245 or WP_000451203.1 or WP_000383488.1
   MetaNetX MNXR55917

13. shikimate:NAD+ 3-oxidoreductase (SHK3OR)
   NAD+ + Shikimate <-> 3-Dehydroshikimate + H+ + NADH  (cytosol)
   Genes: WP_000383488.1

14. shikimate kinase (SHKK), EC 2.7.1.71
   ATP + Shikimate -> ADP + H+ + Shikimate 5-phosphate  (cytosol)
   Genes: 858315.3.1369_1.peg or 858315.3.1693_3.peg
   MetaNetX MNXR4842

15. 3-phosphoshikimate 1-carboxyvinyltransferase (PSCVT), EC 2.5.1.19
   Phosphoenolpyruvate + Shikimate 5-phosphate <-> 5-O-(1-Carboxyvinyl)-3-phosphoshikimate + phosphate  (cytosol)
   Genes: 858315.3.1011_6.peg
   MetaNetX MNXR4464

16. chorismate synthase (CHORS), EC 4.2.3.5
   5-O-(1-Carboxyvinyl)-3-phosphoshikimate -> chorismate + phosphate  (cytosol)
   Genes: 858315.3.312.peg
   MetaNetX MNXR1160

17. chorismate mutase (CHORM), EC 5.4.99.5
   chorismate -> Prephenate  (cytosol)
   Genes: 858315.3.2366_10_23.peg or 858315.3.2368_10_13.peg
   MetaNetX MNXR1159

18. L-quinate:NADP+ 3-oxidoreductase (QUI3OR)
   NADP+ + Quinate <-> 3-Dehydroquinate + H+ + NADPH  (cytosol)
   Genes: WP_000383488.1

19. Quinate:NAD+ 5-oxidoreductase (QUI5OR)
   NAD+ + Quinate <-> 3-Dehydroquinate + H+ + NADH  (cytosol)
   Genes: WP_000383488.1

20. 2-hydroxy-6-ketonona-2,4-dienedioic acid hydrolase (HKNDDH), EC 3.7.1.-
   H2O + 2-Hydroxy-6-oxonona-2,4-diene-1,9-dioate -> H+ + 2-Oxopent-4-enoate + Succinate  (cytosol)
   Genes: QX48_RS02450
   MetaNetX MNXR71753

21. 2-hydroxy-6-ketononotrienedioate hydrolase (HKNTDH), EC 3.7.1.14
   H2O + 2-hydroxy-6-ketononatrienedioate -> Fumarate + H+ + 2-Oxopent-4-enoate  (cytosol)
   Genes: QX48_RS02450
   MetaNetX MNXR79300